metacyc:methyl tert-butyl ether degradation in Pseudomonas putida KT2440
Subsystem of Pseudomonas putida KT2440 (brsynth/rptools), a genome-scale metabolic model of Pseudomonas putida KT2440. It holds 3 reactions and 5 genes.

reaction | equation | compartment | EC | gene rule | PMID
RDE884053 | (3S)-hydroxybutanoyl-CoA + NAD(+) → H(+) + NADH + acetoacetyl-CoA | cytoplasm | 1.1.1.35 | FADB_PSEPK or Q88KS5_PSEPK | -
R43732CB3_1 | CoA + acetoacetyl-CoA → 2 acetyl-CoA | cytoplasm | 2.3.1.9 | FADA_PSEPK or Q88KS4_PSEPK | -
R43732CB3_2 | CoA + acetoacetyl-CoA ⇌ 2 acetyl-CoA | cytoplasm | 2.3.1.9 | Q88L84_PSEPK | -